One subsystem of SRR9220080.asm1 (Gibbons-Lab/2021_microbiome_course_data), a genome-scale metabolic model of an organism or community that the file does not name: 3 reactions and 2 genes.
The model file names no subsystems; reactions are grouped by the subsystem or pathway that their identifiers have in BiGG, VMH, KEGG or MetaCyc, so a group may be only a fragment of its pathway.

1. Chloramphenicol extrusion via ABC system
   ATP [cytosol] + Chloramphenicol [cytosol] + H2O [cytosol] => ADP [cytosol] + Chloramphenicol [extracellular space] + H+ [cytosol] + Phosphate [cytosol]
   Genes: k141_16_496

2. Formaldehyde extrusion  pp
   Formaldehyde [cytosol] + H+ [periplasm] => Formaldehyde [periplasm] + H+ [cytosol]
   Genes: k141_73_151

3. Phenylethanol extrusiont via ABC system
   ATP [cytosol] + H2O [cytosol] + Phenylethyl alcohol [cytosol] => ADP [cytosol] + H+ [cytosol] + Phenylethyl alcohol [extracellular space] + Phosphate [cytosol]
   Genes: k141_16_496

Genes: k141_16_496, k141_73_151

Subsystem: Transport, solvent extrusion